AGORA2 Lactobacillus iners LactinV 11V1 d: Pyrimidine synthesis
Organism: Lactobacillus iners LactinV 11V1 d
11 reactions and 17 genes.
Reactions are grouped by the subsystem they have in other AGORA2 strains.

1. Carbamoyl-Phosphate Synthase (Glutamine-Hydrolysing), EC 6.3.5.5
   2 ATP + L-glutamine + H2O + Bicarbonate -> 2 ADP + Carbamoyl phosphate + L-glutamate + 2 H+ + phosphate  (cytoplasm)
   Genes: 879300.3.539_1.peg or 879300.3.540_4.peg or 879300.3.920_1.peg or 879300.3.921_4.peg
   Rhea 18636; KEGG R00575; MetaNetX MNXR96485

2. aspartate carbamoyltransferase, EC 2.1.3.2
   L-aspartate + Carbamoyl phosphate -> N-Carbamoyl-L-aspartate + H+ + phosphate  (cytoplasm)
   Genes: 879300.3.542_5.peg
   Rhea 20016; KEGG R01397; MetaNetX MNXR96080

3. Dihydroorotase, EC 3.5.2.3
   (S)-dihydroorotate + H2O <-> N-Carbamoyl-L-aspartate + H+  (cytoplasm)
   Genes: 879300.3.541_6.peg
   Rhea 24299; KEGG R01993; MetaNetX MNXR97428

4. CTP Synthase (Glutamine), EC 6.3.4.2
   ATP + L-glutamine + H2O + UTP -> ADP + CTP + L-glutamate + 2 H+ + phosphate  (cytoplasm)
   Genes: 879300.3.324_19.peg
   Rhea 26429; KEGG R00573; MetaNetX MNXR96945

5. Fumarate dependent DHORD, EC 1.3.98.1
   (S)-dihydroorotate + Fumarate -> Orotate + Succinate  (cytoplasm)
   Genes: 879300.3.545_9.peg

6. Orotidine-5-phosphate pyrophosphate phosphoribosyltransferase, EC 2.4.2.10
   Orotate + 5-Phospho-alpha-D-ribose 1-diphosphate -> Orotidine 5-phosphate + Diphosphate  (cytoplasm)
   Genes: 879300.3.548_13.peg
   MetaNetX MNXR69599

7. Orotidine-5-Phosphate Decarboxylase, EC 4.1.1.23
   H+ + Orotidine 5-phosphate -> CO2 + UMP  (cytoplasm)
   Genes: 879300.3.547_14.peg
   Rhea 11599; KEGG R00965; MetaNetX MNXR102190

8. Uridine Kinase (ATP:Uridine), EC 2.7.1.213, 2.7.1.48
   ATP + Uridine -> ADP + H+ + UMP  (cytoplasm)
   Genes: HMPREF9214_RS00835 or udk
   KEGG R00964; MetaNetX MNXR105162

9. uridine kinase (GTP:Uridine), EC 2.7.1.48
   GTP + Uridine -> GDP + H+ + UMP  (cytoplasm)
   Genes: udk or HMPREF9214_RS00835
   KEGG R00968; MetaNetX MNXR105163

10. uridine kinase (ITP:Uridine), EC 2.7.1.48
   ITP(3-) + Uridine -> H+ + IDP(3-) + UMP  (cytoplasm)
   Genes: HMPREF9214_RS00835 or udk
   KEGG R00970; MetaNetX MNXR105164

11. yUMP synthetase, EC 4.2.1.70
   alpha-D-Ribose 5-phosphate + uracil <-> H2O + Pseudouridine 5-phosphate  (cytoplasm)
   Genes: (HMPREF9214_RS02750 and HMPREF9214_RS06450) or (unknown gene and (HMPREF9214_RS05400 or WP_006730882.1) and HMPREF9214_RS04460 and unknown genes
   MetaNetX MNXR70083

Genes: 879300.3.542_5.peg, 879300.3.539_1.peg, 879300.3.540_4.peg, 879300.3.920_1.peg, 879300.3.921_4.peg, 879300.3.324_19.peg, 879300.3.545_9.peg, 879300.3.541_6.peg, 879300.3.547_14.peg, 879300.3.548_13.peg, HMPREF9214_RS00835, udk, HMPREF9214_RS02750, HMPREF9214_RS06450, HMPREF9214_RS05400, WP_006730882.1, HMPREF9214_RS04460